Fructose and mannose metabolism - Methylomonas sp. LL1
KEGG pathway mell00051
Organism: Methylomonas sp. LL1 (Prokaryotes > Bacteria > other Gammaproteobacteria > Methylomonas)
Genes are placed on KEGG's reference pathway by orthology. The organism may not use every step.
Class: Metabolism > Carbohydrate metabolism

## GDP-Man biosynthesis, Fru-6P => GDP-Man (module M01000, complete in this genome)
Step 1: D-Fructose 6-phosphate <=> D-Mannose 6-phosphate. D-Mannose 6-phosphate <=> D-Fructose 6-phosphate (R00772, EC 5.3.1.8). Catalysed by mannose-1-phosphate guanylyltransferase / mannose-6-phosphate isomerase: IVG45_01495.
Step 2: D-Mannose 6-phosphate <=> D-Mannose 1-phosphate (R01818, EC 5.4.2.8). Catalysed by phosphomannomutase: IVG45_14090; phosphomannomutase / phosphoglucomutase: IVG45_21860.
Step 3: D-Mannose 1-phosphate => GDP-mannose. GTP + D-Mannose 1-phosphate <=> Diphosphate + GDP-mannose (R00885, EC 2.7.7.13). Catalysed by mannose-1-phosphate guanylyltransferase / mannose-6-phosphate isomerase: IVG45_01495.

## GDP-L-Fuc biosynthesis, GDP-Man => GDP-L-Fuc (module M01016, complete in this genome)
Step 1: GDP-mannose => GDP-4-dehydro-6-deoxy-D-mannose. GDP-mannose <=> GDP-4-dehydro-6-deoxy-D-mannose + H2O (R00888, EC 4.2.1.47). Catalysed by GDPmannose 4,6-dehydratase: gmd (IVG45_18040).
Step 2: GDP-4-dehydro-6-deoxy-D-mannose => GDP-L-fucose. GDP-L-fucose + NADP+ <=> GDP-4-dehydro-6-deoxy-D-mannose + NADPH + H+ (R05692, EC 1.1.1.271). Catalysed by GDP-L-fucose synthase: IVG45_18035.

## Further reactions
- D-Fructose => D-Fructose 6-phosphate. ATP + D-Fructose <=> ADP + D-Fructose 6-phosphate (R00760, EC 2.7.1.4). Catalysed by fructokinase: IVG45_21810.
- D-Fructose 1,6-bisphosphate => D-Fructose 6-phosphate. D-Fructose 1,6-bisphosphate + H2O <=> D-Fructose 6-phosphate + Orthophosphate (R00762, EC 3.1.3.11). Catalysed by fructose-1,6-bisphosphatase I: IVG45_13315.
- D-Fructose 6-phosphate <=> D-Fructose 1,6-bisphosphate. Diphosphate + D-Fructose 6-phosphate <=> Orthophosphate + D-Fructose 1,6-bisphosphate (R00764, EC 2.7.1.90). Catalysed by diphosphate-dependent phosphofructokinase: IVG45_11720.
- D-Fructose 1,6-bisphosphate <=> D-Glyceraldehyde 3-phosphate. D-Fructose 1,6-bisphosphate <=> Glycerone phosphate + D-Glyceraldehyde 3-phosphate (R01068, EC 4.1.2.13). Catalysed by fructose-bisphosphate aldolase, class II: fbaA (IVG45_14885).
- D-Glyceraldehyde 3-phosphate <=> Glycerone phosphate (R01015, EC 5.3.1.1). Catalysed by triosephosphate isomerase (TIM): IVG45_00625.
- D-Fructose 1-phosphate <=> Glycerone phosphate + D-Glyceraldehyde (R02568, EC 4.1.2.13). Catalysed by fructose-bisphosphate aldolase, class II: fbaA.

## Modules complete in this genome
- GDP-L-Fuc biosynthesis, GDP-Man => GDP-L-Fuc (M01016)
- GDP-Man biosynthesis, Fru-6P => GDP-Man (M01000)
